AGORA2 Streptococcus mutans TCI 153: Purine catabolism
Organism: Streptococcus mutans TCI 153
17 reactions and 19 genes.

1. 5aizc decarboxylase (5AIZCDC), EC 4.1.1.21
   5-amino-1-(5-phospho-D-ribosyl)imidazole-4-carboxylate + H+ -> 5-amino-1-(5-phospho-D-ribosyl)imidazole + CO2  (cytosol)
   Genes: (K7M_RS0100265 and K7M_RS0100260) or K7M_RS0100265 or K7M_RS0100260
   MetaNetX MNXR81638

2. 5-Hydroxyisourate amidohydrolase (5HISAH)
   5-Hydroxyisourate + H2O <-> 5-Hydroxy-2-oxo-4-ureido-2,5-dihydro-1H-imidazole-5-carboxylate + H+  (cytosol)
   Genes: WP_002269340.1 or K7M_RS0105495

3. Adenosine Deaminase (ADA), EC 3.5.4.4
   Adenosine + H2O + H+ -> Inosine + Ammonium  (cytosol)
   Genes: K7M_RS0105890 or WP_002267283.1
   Rhea 24411; KEGG R01560; MetaNetX MNXR95432

4. Purine-Nucleoside Phosphorylase (Inosine) (PUNP5), EC 2.4.2.1, 2.4.2.15
   Inosine + phosphate <-> Hypoxanthine + alpha-D-Ribose 1-phosphate  (cytosol)
   Genes: (K7M_RS0105565 or K7M_RS0105575) or (WP_019322970.1 or WP_002279583.1 or deoD)
   Rhea 27649; KEGG R01863; MetaNetX MNXR103347

5. Purine-Nucleoside Phosphorylase (Deoxyinosine) (PUNP6), EC 2.4.2.1, 2.4.2.4
   Deoxyinosine + phosphate <-> 2-Deoxy-D-ribose 1-phosphate + Hypoxanthine  (cytosol)
   Genes: (K7M_RS0105575 or K7M_RS0105565) or (WP_002279583.1 or deoD or WP_019322970.1)
   Rhea 27753; KEGG R02748; MetaNetX MNXR103348

6. Purine-Nucleoside Phosphorylase (Deoxyadenosine) (PUNP2), EC 2.4.2.1
   2-deoxyadenosine + phosphate <-> 2-Deoxy-D-ribose 1-phosphate + Adenine  (cytosol)
   Genes: (K7M_RS0105565 or K7M_RS0105575) or (WP_002279583.1 or deoD or WP_019322970.1)
   Rhea 27745; KEGG R02557; MetaNetX MNXR103344

7. Purine-Nucleoside Phosphorylase (Deoxyguanosine) (PUNP4), EC 2.4.2.1, 2.4.2.4
   Deoxyguanosine + phosphate <-> 2-Deoxy-D-ribose 1-phosphate + Guanine  (cytosol)
   Genes: (K7M_RS0105575 or K7M_RS0105565) or (WP_019322970.1 or WP_002279583.1 or deoD)
   Rhea 27741; KEGG R01969; MetaNetX MNXR103346

8. Guanine Deaminase (GUAD), EC 3.5.4.3
   Guanine + H2O + H+ -> Ammonium + Xanthine  (cytosol)
   Genes: K7M_RS0105890 or WP_002267283.1
   Rhea 14668; KEGG R01676; MetaNetX MNXR100464

9. Xanthine hydrolysis (XNTHNH)
   H2O + Xanthine <-> 5-Ureido-4-imidazole carboxylate + H+  (cytosol)
   Genes: K7M_RS0105520

10. 5-Ureido-4-imidazole carboxylate hydrolase (UICH)
   5-Ureido-4-imidazole carboxylate + H2O + 2 H+ <-> 4-Amino-5-imidazolecarboxylic acid + CO2 + Ammonium  (cytosol)
   Genes: WP_002262731.1 or K7M_RS0101145

11. Xanthine phosphoribosyltransferase, reversible (XPPTr), EC 2.4.2.22, 2.4.2.8
   Diphosphate + Xanthosine 5-phosphate <-> 5-Phospho-alpha-D-ribose 1-diphosphate + Xanthine  (cytosol)
   Genes: K7M_RS0100060 or hpt
   MetaNetX MNXR70076

12. Purine-Nucleoside Phosphorylase (Guanosine) (PUNP3), EC 2.4.2.1, 2.4.2.15
   Guanosine + phosphate <-> Guanine + alpha-D-Ribose 1-phosphate  (cytosol)
   Genes: (K7M_RS0105565 or K7M_RS0105575) or (WP_019322970.1 or deoD or WP_002279583.1)
   Rhea 13236; KEGG R02147; MetaNetX MNXR103345

13. Purine nucleoside:orthophosphate ribosyltransferase (PNSDOPRT)
   Nebularine + phosphate <-> Purine + alpha-D-Ribose 1-phosphate  (cytosol)
   Genes: WP_002279583.1 or deoD or WP_019322970.1

14. Urate-3-ribonucleoside:orthophosphate D-ribosyltransferase (URNRT)
   phosphate + Urate-3-ribonucleoside <-> alpha-D-Ribose 1-phosphate + Urate  (cytosol)
   Genes: K7M_RS0105090 or WP_002262219.1

15. N-Formiminoglycine hydroxylase (FGLYH)
   N-Formimidoylglycine <-> 4-Imidazolone + H2O + H+  (cytosol)
   Genes: K7M_RS0105520

16. 5-Nucleotidase (IMP) (NTD11), EC 3.1.3.5, 3.1.3.99
   H2O + IMP -> Inosine + phosphate  (cytosol)
   Genes: K7M_RS0105490
   Rhea 27721; KEGG R01126; MetaNetX MNXR102030

17. Ureidoglycine aminohydrolase (URDGLYAH), EC 3.5.3.26
   H2O + Ureidoglycine <-> Ammonium + (-)-Ureidoglycolate  (cytosol)
   Genes: WP_002262731.1 or K7M_RS0101145
   MetaNetX MNXR84385